model_spneumoniaeR6 (BioSystemsUM/biomeneco): Purine metabolism
Organism: an organism or community that the file does not name
46 reactions and 41 genes.

1. ATP+dAMP<=>ADP+dADP, EC 2.7.4.11, 2.7.4.3
   dAMP + ATP <-> ADP + dADP  (inlasmic)
   Genes: adk [spr0210]

2. ATP+NH3+CO2=>ADP+Carbamoylphosphate, EC 2.7.2.2
   NH3 + ATP + CO2 -> ADP + Carbamoyl phosphate  (inlasmic)
   Genes: arcC [spr1958]

3. GTP+Thioredoxin=>dGTP+Thioredoxindisulfide+H2O, EC 1.17.4.2
   GTP + Thioredoxin -> H2O + dGTP + Thioredoxin disulfide  (inlasmic)
   Genes: nrdD [spr0183]

4. dGTP+H2O=>dGMP+Diphosphate, EC 3.6.1.19
   H2O + dGTP -> dGMP + Diphosphate  (inlasmic)
   Genes: spr1695

5. ATP+dGMP<=>ADP+dGDP, EC 2.7.4.12, 2.7.4.8
   dGMP + ATP <-> dGDP + ADP  (inlasmic)
   Genes: gmk [spr1583]

6. ATP+Thioredoxin=>dATP+Thioredoxindisulfide+H2O, EC 1.17.4.2
   ATP + Thioredoxin -> H2O + dATP + Thioredoxin disulfide  (inlasmic)
   Genes: nrdD [spr0183]

7. Thioredoxin+ADP=>dADP+Thioredoxindisulfide+H2O, EC 1.17.4.1
   Thioredoxin + ADP -> H2O + Thioredoxin disulfide + dADP  (inlasmic)
   Genes: nrdE [spr1065] and nrdF [spr1066]

8. GDP+Thioredoxin=>dGDP+Thioredoxindisulfide+H2O, EC 1.17.4.1
   Thioredoxin + GDP -> H2O + dGDP + Thioredoxin disulfide  (inlasmic)
   Genes: nrdE [spr1065] and nrdF [spr1066]

9. ATP+D-Ribose5-phosphate=>AMP+5-Phospho-alpha-D-ribose1-diphosphate, EC 2.7.6.1
   ATP + D-Ribose 5-phosphate -> 5-Phospho-alpha-D-ribose 1-diphosphate + AMP  (inlasmic)
   Genes: prsA [spr0028] or prs [spr1002]

10. Guanine+5-Phospho-alpha-D-ribose1-diphosphate=>GMP+Diphosphate, EC 2.4.2.8
   5-Phospho-alpha-D-ribose 1-diphosphate + Guanine -> GMP + Diphosphate  (inlasmic)
   Genes: hgt [spr0011]

11. GMP+NADPH+H+=>IMP+NH3+NADP+, EC 1.7.1.7
   H+ + GMP + NADPH -> NADP+ + NH3 + IMP  (inlasmic)
   Genes: guaC [spr1128]

12. GTP+IMP+L-Aspartate=>GDP+Orthophosphate+N6-(1,2-Dicarboxyethyl)-AMP, EC 6.3.4.4
   L-Aspartate + GTP + IMP -> N6-(1,2-Dicarboxyethyl)-AMP + Orthophosphate + GDP  (inlasmic)
   Genes: purA [spr0021]

13. N6-(1,2-Dicarboxyethyl)-AMP=>Fumarate+AMP, EC 4.3.2.2
   N6-(1,2-Dicarboxyethyl)-AMP -> AMP + Fumarate  (inlasmic)
   Genes: purB [spr0056]

14. 1-(5'-Phosphoribosyl)-5-amino-4-(N-succinocarboxamide)-imidazole<=>Fumarate+1-(5'-Phosphoribosyl)-5-amino-4-imidazolecarboxamide, EC 4.3.2.2
   1-(5'-Phosphoribosyl)-5-amino-4-(N-succinocarboxamide)-imidazole <-> Fumarate + 1-(5'-Phosphoribosyl)-5-amino-4-imidazolecarboxamide  (inlasmic)
   Genes: purB [spr0056]

15. 10-Formyltetrahydrofolate+1-(5'-Phosphoribosyl)-5-amino-4-imidazolecarboxamide=>Tetrahydrofolate+1-(5'-Phosphoribosyl)-5-formamido-4-imidazolecarboxamide, EC 2.1.2.3
   10-Formyltetrahydrofolate + 1-(5'-Phosphoribosyl)-5-amino-4-imidazolecarboxamide -> Tetrahydrofolate + 1-(5'-Phosphoribosyl)-5-formamido-4-imidazolecarboxamide  (inlasmic)
   Genes: purH [spr0051]

16. 1-(5'-Phosphoribosyl)-5-formamido-4-imidazolecarboxamide=>IMP+H2O, EC 2.1.2.3, 3.5.4.10
   1-(5'-Phosphoribosyl)-5-formamido-4-imidazolecarboxamide -> H2O + IMP  (inlasmic)
   Genes: purH [spr0051]

17. IMP+H2O=>Inosine+Orthophosphate, EC 3.1.3.5
   H2O + IMP -> Orthophosphate + Inosine  (inlasmic)
   Genes: spr1057

18. Inosine+Orthophosphate<=>Hypoxanthine+alpha-D-Ribose1-phosphate, EC 2.4.2.1, 2.4.2.15
   Orthophosphate + Inosine <-> alpha-D-Ribose 1-phosphate + Hypoxanthine  (inlasmic)
   Genes: pnp [spr0734] or deoD [spr0738]

19. IMP+Diphosphate<=>Hypoxanthine+5-Phospho-alpha-D-ribose1-diphosphate, EC 2.4.2.8
   Diphosphate + IMP <-> 5-Phospho-alpha-D-ribose 1-diphosphate + Hypoxanthine  (inlasmic)
   Genes: hgt [spr0011]

20. L-Glutamine+5-Phospho-alpha-D-ribose1-diphosphate+H2O=>5-Phosphoribosylamine+Diphosphate+L-Glutamate, EC 2.4.2.14
   H2O + 5-Phospho-alpha-D-ribose 1-diphosphate + L-Glutamine -> 5-Phosphoribosylamine + L-Glutamate + Diphosphate  (inlasmic)
   Genes: purF [spr0047]

21. ATP+5-Phosphoribosylamine+Glycine=>ADP+Orthophosphate+5'-Phosphoribosylglycinamide, EC 6.3.4.13
   5-Phosphoribosylamine + ATP + Glycine -> 5'-Phosphoribosylglycinamide + Orthophosphate + ADP  (inlasmic)
   Genes: purD [spr0052]

22. 10-Formyltetrahydrofolate+5'-Phosphoribosylglycinamide=>Tetrahydrofolate+5'-Phosphoribosyl-N-formylglycinamide, EC 2.1.2.2
   5'-Phosphoribosylglycinamide + 10-Formyltetrahydrofolate -> Tetrahydrofolate + 5'-Phosphoribosyl-N-formylglycinamide  (inlasmic)
   Genes: purN [spr0049]

23. ATP+5'-Phosphoribosyl-N-formylglycinamide+L-Glutamine+H2O=>ADP+Orthophosphate+2-(Formamido)-N1-(5'-phosphoribosyl)acetamidine+L-Glutamate, EC 6.3.5.3
   H2O + 5'-Phosphoribosyl-N-formylglycinamide + ATP + L-Glutamine -> 2-(Formamido)-N1-(5'-phosphoribosyl)acetamidine + Orthophosphate + ADP + L-Glutamate  (inlasmic)
   Genes: purL [spr0046]

24. ATP+2-(Formamido)-N1-(5'-phosphoribosyl)acetamidine=>ADP+Orthophosphate+Aminoimidazoleribotide, EC 6.3.3.1
   2-(Formamido)-N1-(5'-phosphoribosyl)acetamidine + ATP -> Aminoimidazole ribotide + Orthophosphate + ADP  (inlasmic)
   Genes: purM [spr0048]

25. ATP+Aminoimidazoleribotide+HCO3-+H+=>ADP+Orthophosphate+5-Carboxyamino-1-(5-phospho-D-ribosyl)imidazole, EC 6.3.4.18
   H+ + Aminoimidazole ribotide + ATP + HCO3- -> 5-Carboxyamino-1-(5-phospho-D-ribosyl)imidazole + Orthophosphate + ADP  (inlasmic)

26. 5-Carboxyamino-1-(5-phospho-D-ribosyl)imidazole=>1-(5-Phospho-D-ribosyl)-5-amino-4-imidazolecarboxylate, EC 5.4.99.18
   5-Carboxyamino-1-(5-phospho-D-ribosyl)imidazole -> 1-(5-Phospho-D-ribosyl)-5-amino-4-imidazolecarboxylate  (inlasmic)
   Genes: purE [spr0053]

27. ATP+1-(5-Phospho-D-ribosyl)-5-amino-4-imidazolecarboxylate+L-Aspartate<=>ADP+Orthophosphate+1-(5'-Phosphoribosyl)-5-amino-4-(N-succinocarboxamide)-imidazole, EC 6.3.2.6
   L-Aspartate + 1-(5-Phospho-D-ribosyl)-5-amino-4-imidazolecarboxylate + ATP <-> Orthophosphate + ADP + 1-(5'-Phosphoribosyl)-5-amino-4-(N-succinocarboxamide)-imidazole  (inlasmic)
   Genes: purC [spr0045]

28. Adenine+5-Phospho-alpha-D-ribose1-diphosphate=>AMP+Diphosphate, EC 2.4.2.7
   5-Phospho-alpha-D-ribose 1-diphosphate + Adenine -> AMP + Diphosphate  (inlasmic)
   Genes: apt [spr1435]

29. Adenine+alpha-D-Ribose1-phosphate<=>Adenosine+Orthophosphate, EC 2.4.2.1
   alpha-D-Ribose 1-phosphate + Adenine <-> Adenosine + Orthophosphate  (inlasmic)
   Genes: deoD [spr0738] or pnp [spr0734]

30. Xanthosine+Orthophosphate<=>Xanthine+alpha-D-Ribose1-phosphate, EC 2.4.2.1
   Xanthosine + Orthophosphate <-> alpha-D-Ribose 1-phosphate + Xanthine  (inlasmic)
   Genes: deoD [spr0738] or pnp [spr0734]

31. Guanine+alpha-D-Ribose1-phosphate<=>Guanosine+Orthophosphate, EC 2.4.2.1, 2.4.2.15
   alpha-D-Ribose 1-phosphate + Guanine <-> Orthophosphate + Guanosine  (inlasmic)
   Genes: deoD [spr0738] or pnp [spr0734]

32. D-Ribose5-phosphate<=>alpha-D-Ribose1-phosphate, EC 5.4.2.2, 5.4.2.7
   D-Ribose 5-phosphate <-> alpha-D-Ribose 1-phosphate  (inlasmic)
   Genes: pgm [spr1351] or deoB [spr0732]

33. IMP+NAD++H2O=>Xanthosine5'-phosphate+NADH+H+, EC 1.1.1.205
   H2O + NAD+ + IMP -> NADH + H+ + Xanthosine 5'-phosphate  (inlasmic)
   Genes: imdH [spr2033]

34. ATP+Xanthosine5'-phosphate+NH3=>AMP+Diphosphate+GMP, EC 6.3.4.1, 6.3.5.2
   NH3 + ATP + Xanthosine 5'-phosphate -> AMP + GMP + Diphosphate  (inlasmic)
   Genes: guaA [spr1300]

35. ATP+GMP<=>ADP+GDP, EC 2.7.4.8
   ATP + GMP <-> ADP + GDP  (inlasmic)
   Genes: gmk [spr1583]

36. GMP+H2O=>Guanosine+Orthophosphate, EC 3.1.3.5
   H2O + GMP -> Orthophosphate + Guanosine  (inlasmic)
   Genes: spr1057

37. ATP+Xanthosine5'-phosphate+L-Glutamine+H2O=>AMP+Diphosphate+GMP+L-Glutamate, EC 6.3.5.2
   H2O + ATP + L-Glutamine + Xanthosine 5'-phosphate -> AMP + GMP + L-Glutamate + Diphosphate  (inlasmic)
   Genes: guaA [spr1300]

38. Xanthosine5'-phosphate+Diphosphate=>Xanthine+5-Phospho-alpha-D-ribose1-diphosphate, EC 2.4.2.22, 2.4.2.8
   Diphosphate + Xanthosine 5'-phosphate -> 5-Phospho-alpha-D-ribose 1-diphosphate + Xanthine  (inlasmic)
   Genes: hgt [spr0011] or xpt [spr1662]

39. Xanthosine5'-phosphate+H2O=>Xanthosine+Orthophosphate, EC 3.1.3.5
   H2O + Xanthosine 5'-phosphate -> Xanthosine + Orthophosphate  (inlasmic)
   Genes: spr1057

40. GDP+Phosphoenolpyruvate=>GTP+Pyruvate, EC 2.7.1.40
   Phosphoenolpyruvate + GDP -> Pyruvate + GTP  (inlasmic)
   Genes: pykF [spr0797]

41. ADP+Phosphoenolpyruvate=>ATP+Pyruvate, EC 2.7.1.40
   Phosphoenolpyruvate + ADP -> Pyruvate + ATP  (inlasmic)
   Genes: pykF [spr0797]

42. ATP+GDP<=>ADP+GTP, EC 2.7.4.6
   ATP + GDP <-> GTP + ADP  (inlasmic)
   Genes: ndk [spr1775]

43. ATP+AMP=>2ADP, EC 2.7.4.3
   AMP + ATP -> 2 ADP  (inlasmic)
   Genes: adk [spr0210]

44. AMP+H2O=>Adenosine+Orthophosphate, EC 3.1.3.5
   H2O + AMP -> Adenosine + Orthophosphate  (inlasmic)
   Genes: spr1057

45. GTP+H2O=>GMP+Diphosphate, EC 3.6.1.19, 3.6.1.8
   H2O + GTP -> GMP + Diphosphate  (inlasmic)
   Genes: spr1695

46. ATP+H2O=>ADP+Orthophosphate, EC 3.6.1.15, 3.6.1.3, 3.6.1.5, 3.6.1.8, 3.6.3.14, 3.6.4.1
   H2O + ATP -> Orthophosphate + ADP  (inlasmic)
   Genes: atpC [spr1359] or atpD [spr1360] or trkH [spr0426] or atpB [spr1365] or atpH [spr1363] or atpF [spr1364] or atpE [spr1366] or atpA [spr1362] or atpG [spr1361]

Genes: deoD, pnp, purM, adk, arcC, gmk, nrdD, guaA, nrdE, nrdF, purD, purL, purE, purA, prsA, prs, hgt, xpt, guaC, pykF, purF, ndk, purH, purN, pgm, deoB, spr1057, apt, spr1695, atpC, atpD, trkH, atpB, atpH, atpF, atpE, atpA, atpG, purC, purB, imdH